EMBL GEMs Streptomyces paucisporeus CGMCC 4 2025: genome-scale metabolic model of Streptomyces paucisporeus CGMCC 4 2025
Built automatically with CarveMe from the RefSeq genome (Machado et al. 2018, PMID 30192979).

The model has 1711 reactions, 1189 metabolites and 1026 genes. Metabolites by compartment: cytosol 827, extracellular space 186, periplasm 176.
The model file names no subsystems; reactions are grouped by the subsystem or pathway that their identifiers have in BiGG, VMH, KEGG or MetaCyc, so a group may be only a fragment of its pathway.

Subsystems (reactions, genes):
- Exchange and demand reactions: 188, 0
- Cofactor and Prosthetic Group Biosynthesis: 127, 126
- Transport, Inner Membrane: 125, 76
- Cell Envelope Biosynthesis: 107, 54
- Nucleotide Salvage Pathway: 97, 66
- Alternate Carbon Metabolism: 91, 108
- Transport: 87, 96
- Transport, Outer Membrane Porin: 71, 2
- Glycerophospholipid metabolism: 66, 18
- Membrane Lipid Metabolism: 52, 32
- Inorganic Ion Transport and Metabolism: 34, 16
- Arginine and proline metabolism: 32, 36
- Transport, extracellular: 27, 17
- Murein Recycling: 26, 20
- Purine and Pyrimidine Biosynthesis: 22, 29
- Oxidative Phosphorylation: 22, 31
- Valine, leucine, and isoleucine metabolism: 20, 16
- Tyrosine, Tryptophan, and Phenylalanine Metabolism: 20, 29
- Reactions with no subsystem: 20, 12
- Methionine Metabolism: 19, 12
- Glycolysis / Gluconeogenesis: 19, 35
- Histidine metabolism: 16, 19
- Carbohydrates and related molecules: 14, 10
- Threonine and Lysine Metabolism: 13, 20
- Folate Metabolism: 13, 12
- Transport, Outer Membrane: 12, 2
- Vitamins and Cofactor Biosynthesis: 12, 11
- Membrane Metabolism: 12, 5
- Pyruvate metabolism: 11, 11
- Citric Acid Cycle: 11, 19
- Nitrogen metabolism: 11, 9
- Pentose phosphate pathway: 11, 15
- Cysteine Metabolism: 10, 15
- Murein Biosynthesis: 10, 5
- Amino acids and related molecules: 9, 7
- Fatty Acid Metabolism: 9, 7
- Glycine and Serine Metabolism: 9, 14
- Mannan Metabolism: 9, 3
- Aromatic Compounds Degradation, B Ketoadipate pathway: 7, 4
- Phosphate and sulfur: 7, 1
- Central Metabolism: 7, 11
- Anaplerotic Reactions: 7, 7
- PHAs Metabolism: 6, 1
- Lipids: 6, 7
- Alanine and Aspartate Metabolism: 6, 9
- Lysine metabolism: 6, 6
- Sterol Biosynthesis: 6, 3
- Fatty acid activation: 6, 7
- Xylan Metabolism: 6, 4
- Tyrosine metabolism: 5, 6
- Nucleotides and nucleic acids: 5, 1
- 4 hydroxyphenylacetate catabolism: 5, 3
- Sulfur metabolism: 5, 3
- Valine, leucine and isoleucine degradation: 5, 2
- Glutamate metabolism: 5, 6
- Glucan Metabolism: 5, 4
- Pentose and glucuronate interconversions: 4, 4
- TCA cycle: 4, 5
- Redox Metabolism: 4, 4
- Methylglyoxal Metabolism: 4, 7
- Starch and sucrose metabolism: 4, 6
- Polyprenyl Metabolism: 4, 2
- Pyrimidine metabolism: 4, 4
- Fructose and mannose metabolism: 4, 7
- Galactose metabolism: 4, 3
- Fatty Acid Degradation: 3, 8
- Riboflavin metabolism: 3, 5
- Propanoate metabolism: 3, 9
- Nucleotide Metabolism: 3, 4
- Glycerolipid metabolism: 3, 4
- Other Amino Acid Metabolism: 3, 3
- Membrane bioenergetics: 3, 4
- Putative Transporters: 3, 1
- Glyoxylate Metabolism: 3, 3
- Glycine, serine, alanine, and threonine metabolism: 3, 5
- Fatty acid synthesis: 3, 2
- Glycolysis: 2, 2
- Nucleotides: 2, 3
- Purine synthesis: 2, 1
- Coenzymes and prosthetic groups: 2, 2
- Amino Acid Metabolism: 2, 3
- Glycine, serine and threonine metabolism: 2, 2
- Alternate Carbon and Nitrogen source, Amines and Polyamines Metabolism: 2, 2
- Butanoate metabolism: 2, 3
- Aromatic Compound degradation: 2, 2
- Folate biosynthesis: 2, 1
- Photosynthesis: 2, 1
- Glyoxylate and dicarboxylate metabolism: 2, 3
- Channel-type facilitator: 2, 2
- Laminarine Metabolism: 2, 3
- Sugar Metabolism: 2, 2
- NAD Metabolism: 2, 1
- Biomass and maintenance functions: 2, 4
- Gluconeogenesis: 2, 2
- Respiration: 2, 2
- Benzoate degradation: 1, 1
- Aminosugars metabolism: 1, 1
- Carbohydrate Metabolism: 1, 0
- Thiamine metabolism: 1, 1
- IMP Biosynthesis: 1, 3
- Ubiquinone Biosynthesis: 1, 1
- UTP/CTP de novo Synthesis: 1, 1
- Phenylacetyl-CoA pathway: 1, 3
- Cellulose Metabolism: 1, 1
- Methane metabolism: 1, 2
- Wood Ljungadhl Pathway: 1, 1
- Iron uptake and metabolism: 1, 0
- Respiratory chain: 1, 2
- One carbon pool by folate: 1, 1
- Glutathione metabolism: 1, 1
- Terpenoid backbone biosynthesis: 1, 1
- Fatty acid elongation: 1, 2
- Inositol phosphate metabolism: 1, 2
- 1 2 Propanediol Catabolism: 1, 1
- Inositol Metabolism: 1, 1
- Nicotinate and nicotinamide metabolism: 1, 1
- Purine metabolism: 1, 1
- Other: 1, 0
- Aromatic Acid Breakdown: 1, 1
- Phenylalanine metabolism: 1, 5
- CoA Biosynthesis: 1, 1
- Vitamin B6 metabolism: 1, 1
- Pyridoxine Metabolism: 1, 1
- Alternate Carbon source: 1, 0
- Secondary transporters: 1, 0
- Cofactor Metabolism: 1, 1
- Oxidoreduction of electron transfer metabolites: 1, 1
- Lipopolysaccharide biosynthesis: 1, 1
- Cofactor and Prosthetic Group Metabolism: 1, 4
- Tryptophan metabolism: 1, 5

Biomass reaction Biomass reaction: 0.000215957 10-Formyltetrahydrofolate + 0.497466 L-Alanine + 0.000215957 S-Adenosyl-L-methionine + 0.286451 L-Arginine + 0.233442 L-Asparagine + 0.233442 L-Aspartate + 52.4155 ATP + 0.00504062 Calcium + 0.00504062 Chloride + 0.000557809 Coenzyme A + 9.68419e-05 Co2+ + 0.129292 CTP + 0.000686609 Cu2+ + 0.0886878 L-Cysteine + 0.0253397 DATP + 0.0261638 DCTP + 0.0261638 DGTP + 0.0253397 DTTP + 0.000215957 Flavin adenine dinucleotide oxidized + 0.00650293 Fe2+ + 0.00756142 Fe3+ + 0.254849 L-Glutamine + 0.254849 L-Glutamate + 0.59329 Glycine + 0.208303 GTP + 47.0666 H2O + 0.0917461 L-Histidine + 0.281354 L-Isoleucine + 0.189029 Potassium + 0.436303 L-Leucine + 0.332324 L-Lysine + 0.148832 L-Methionine + 0.00840103 Magnesium + 0.000215957 5,10-Methylenetetrahydrofolate + 0.000669178 Mn2+ + 9.68419e-05 Menaquinol 8 + 0.00177318 Nicotinamide adenine dinucleotide + 0.000432883 Nicotinamide adenine dinucleotide phosphate + 0.179414 L-Phenylalanine + 0.214074 L-Proline + 0.000215957 Pyridoxal 5'-phosphate + 0.000215957 Riboflavin + 0.208977 L-Serine + 0.004201 Sulfate + 0.000215957 5,6,7,8-Tetrahydrofolate + 0.000215957 Thiamine diphosphate + 0.245675 L-Threonine + 0.0550478 L-Tryptophan + 0.133541 L-Tyrosine + 0.0968419 Undecaprenyl-diphospho-N-acetylmuramoyl-(N-acetylglucosamine)-L-ala-D-glu-meso-2,6-diaminopimeloyl-D-ala-D-ala + 0.139553 UTP + 0.409798 L-Valine + 0.000330231 Zinc => 52.2462 ADP + 52.2462 H+ + 52.242 Phosphate + 0.749462 Diphosphate